AGORA2 Staphylococcus epidermidis NIHLM088: Fructose and mannose metabolism
Organism: Staphylococcus epidermidis NIHLM088
14 reactions and 25 genes.

1. ATP:erythritol 4-phosphotransferase
   ATP + Erythritol <-> ADP + D-Erythritol 4-phosphate  (cytosol)
   Genes: HMPREF9994_RS09025 or WP_002439580.1

2. D-Fructose 1-Phosphate D-Glyceraldehyde-3-Phosphate-Lyase, EC 4.1.2.13
   D-Fructose 1-phosphate <-> Dihydroxyacetone phosphate + D-Glyceraldehyde  (cytosol)
   Genes: HMPREF9994_RS02260

3. Triokinase, EC 2.7.1.28
   ATP + D-Glyceraldehyde -> ADP + Glyceraldehyde 3-phosphate + H+  (cytosol)
   Genes: HMPREF9994_RS06020 or WP_002494711.1 or HMPREF9994_RS01370 or WP_002494497.1

4. Fucokinase, EC 2.7.1.52
   ATP + L-fucose -> ADP + L-Fucose 1-phosphate + H+  (cytosol)
   Genes: HMPREF9994_RS10815 or pfkB [WP_002438878.1]

5. Hexokinase (D-Mannose:ATP), EC 2.7.1.1, 2.7.1.7
   ATP + D-Mannose -> ADP + H+ + D-Mannose 6-phosphate  (cytosol)

6. Mannose-6-Phosphate Isomerase, EC 5.3.1.8
   D-Mannose 6-phosphate <-> D-Fructose 6-phosphate  (cytosol)
   Genes: (EQW00_RS03985 [WP_002468316.1] or manA [WP_001831892.1] or HMPREF9994_RS03170) or HMPREF9994_RS02165

7. ADP:D-fructose-6-phosphate 1-phosphotransferase
   ADP + D-Fructose 6-phosphate <-> AMP + D-Fructose 1,6-bisphosphate + H+  (cytosol)
   Genes: WP_002494517.1 or HMPREF9994_RS05645

8. ITP:D-fructose-6-phosphate 1-phosphotransferase
   D-Fructose 6-phosphate + ITP(3-) <-> D-Fructose 1,6-bisphosphate + H+ + IDP(3-)  (cytosol)
   Genes: HMPREF9994_RS01040 or HMPREF9994_RS01035 or EQW00_RS11005 [WP_001832278.1]

9. UTP:D-Fructose-6-Phosphate 1-Phosphotransferase
   D-Fructose 6-phosphate + UTP -> D-Fructose 1,6-bisphosphate + H+ + UDP  (cytosol)
   Genes: EQW00_RS11005 [WP_001832278.1] or HMPREF9994_RS01040 or HMPREF9994_RS01035

10. Phosphomannomutase, EC 5.4.2.8
   D-Mannose 1-phosphate <-> D-Mannose 6-phosphate  (cytosol)
   Genes: HMPREF9994_RS05830

11. salicylaldehyde:NAD+ oxidoreductase
   H2O + NAD+ + Salicylaldehyde <-> 2 H+ + NADH + Salicylic acid, o-Hydroxybenzoic acid  (cytosol)
   Genes: WP_002439689.1 or HMPREF9994_RS07830

12. xylose isomerase, EC 5.3.1.5
   D-glucose <-> D-Fructose  (cytosol)
   Genes: HMPREF9994_RS00685 or EQW00_RS09345 [WP_001831993.1]

13. Hexokinase (D-Fructose:ATP), EC 2.7.1.1, 2.7.1.4
   ATP + D-Fructose -> ADP + D-Fructose 6-phosphate + H+  (cytosol)
   Genes: WP_002468351.1 or HMPREF9994_RS03580

14. UTP:D-Tagatose 6-phosphate 1-phosphotransferase
   D-Tagatose 6-phosphate + UTP <-> H+ + D-Tagatose 1,6-biphosphate + UDP  (cytosol)
   Genes: EQW00_RS11005 [WP_001832278.1] or HMPREF9994_RS01035 or HMPREF9994_RS01040